One subsystem of AGORA2 Enterococcus faecium HM1073, a genome-scale metabolic model of Enterococcus faecium HM1073, version 2.01: 5 reactions and 5 genes.

- CoA + H+ + Hydroxymethylglutaryl-CoA <-> Acetoacetyl-CoA + Acetyl-CoA + H2O in the cytosol. Hydroxymethylglutaryl CoA synthase (EC 2.3.3.10), encoded by SSI_RS11750. MetaNetX MNXR100660.
- ATP + (R)-mevalonate -> (R)-5-phosphonatomevalonate(3-) + ADP + H+ in the cytosol. Mevalonate Kinase (ATP) Cytosol, encoded by SSI_RS05020. MetaNetX MNXR3507.
- (R)-5-phosphonatomevalonate(3-) + ATP -> (R)-5-Diphosphomevalonate + ADP in the cytosol. Phosphomevalonate Kinase, Cytosol, encoded by SSI_RS05010. MetaNetX MNXR69766.
- (R)-5-Diphosphomevalonate + ATP -> ADP + CO2 + Isopentenyl diphosphate + phosphate in the cytosol. Diphosphomevalonate Decarboxylase, Cytosol, encoded by SSI_RS05015. MetaNetX MNXR68753.
- Isopentenyl diphosphate <-> Dimethylallyl diphosphate in the cytosol. Isopentenyl-Diphosphate D-Isomerase (EC 5.3.3.2), encoded by SSI_RS05005. Rhea 23287; KEGG R01123; MetaNetX MNXR100796.

Subsystem: Squalene and cholesterol synthesis